One subsystem of 1095685.4 (emmamglass/PATHGENN), a genome-scale metabolic model of Neisseria meningitidis M7124: 7 reactions and 1 gene.
The model file names no subsystems; reactions are grouped by the subsystem or pathway that their identifiers have in BiGG, VMH, KEGG or MetaCyc, so a group may be only a fragment of its pathway.
The model names genes by KEGG entries, such as dex:HWD60_13890. These are probably homologs, not this organism's own genes.

1. Enoyl-Coa Hydratase (C8:0), EC 4.2.1.17, 4.2.1.74
   (S)-Hydroxyoctanoyl-CoA <-> H2O + (2E)-Octenoyl-CoA  (cytosol)
   Genes: dex:HWD60_13890

2. Enoyl-Coa Hydratase (C6:0), EC 4.2.1.-, 4.2.1.17, 4.2.1.74
   (S)-Hydroxyhexanoyl-CoA <-> H2O + (2E)-Hexenoyl-CoA  (cytosol)
   Genes: dex:HWD60_13890

3. Enoyl-Coa Hydratase (C14:0), EC 4.2.1.17, 4.2.1.74
   (S)-3-Hydroxytetradecanoyl-CoA <-> H2O + (2E)-Tetradecenoyl-CoA  (cytosol)
   Genes: dex:HWD60_13890

4. Enoyl-Coa Hydratase (C12:0), EC 4.2.1.17, 4.2.1.74
   (S)-3-Hydroxydodecanoyl-CoA <-> H2O + (2E)-Dodecenoyl-CoA  (cytosol)
   Genes: dex:HWD60_13890

5. Enoyl-Coa Hydratase (C10:0), EC 4.2.1.17, 4.2.1.74
   (S)-Hydroxydecanoyl-CoA <-> H2O + (2E)-Decenoyl-CoA  (cytosol)
   Genes: dex:HWD60_13890

6. (3S)-3-Hydroxyacyl-CoA hydro-lyase, EC 4.2.1.-, 4.2.1.134, 4.2.1.17
   (S)-3-Hydroxyacyl-CoA <-> trans-2-Enoyl-CoA + H2O  (cytosol)
   Genes: dex:HWD60_13890

7. Enoyl-Coa Hydratase (C16:0), EC 4.2.1.17, 4.2.1.74
   (S)-3-Hydroxyhexadecanoyl-CoA <-> H2O + (2E)-Hexadecenoyl-CoA  (cytosol)
   Genes: dex:HWD60_13890

Subsystem: Fatty acid elongation